NAD metabolism in Streptococcus mutans 2ST1
Subsystem of AGORA2 Streptococcus mutans 2ST1, a genome-scale metabolic model of Streptococcus mutans 2ST1, version 2.01. It holds 14 reactions and 16 genes.

reaction | equation | compartment | EC | gene rule | PMID
NADK: NAD Kinase | ATP + NAD+ → ADP + H+ + NADP+ | cytosol | 2.7.1.23 | SMU29_RS02795 | -
NADK2: NAD kinase (dTTP) | dTTP + NAD+ → dTDP + H+ + NADP+ | cytosol | 2.7.1.23 | SMU29_RS02795 | -
NMNAT: nicotinamide-nucleotide adenylyltransferase | ATP + H+ + NMN → NAD+ + Diphosphate | cytosol | 2.7.7.1, 2.7.7.18 | SMU29_RS00560 | -
NMNPH: NMN phosphatase | ADP + H+ + NMN → ATP + N-Ribosylnicotinamide | cytosol | 3.1.3.2 | SMU29_RS03430 | -
PNP: Purine-Nucleoside Phosphorylase | phosphate + N-Ribosylnicotinamide ⇌ H+ + Nicotinamide + alpha-D-Ribose 1-phosphate | cytosol | 2.4.2.-, 2.4.2.1 | (SMU29_RS05070 or SMU29_RS05080) or SMU29_RS05080 or (WP_002264102.1 or I6L88_RS03360 [WP_002264100.1] or WP_002263785.1) | -
NNAM: nicotinamidase | H2O + Nicotinamide → Nicotinate + Ammonium | cytosol | 3.5.1.19 | SMU29_RS00495 | -
NAPRT: NAPRTase | H+ + Nicotinate + 5-Phospho-alpha-D-ribose 1-diphosphate → Nicotinate D-ribonucleotide + Diphosphate | cytosol | 2.4.2.11 | WP_002273635.1 or SMU29_RS08175 | -
NNATr: Nicotinate-Nucleotide Adenylyltransferase | ATP + H+ + Nicotinate D-ribonucleotide → Deamino-NAD+ + Diphosphate | cytosol | 2.7.7.1, 2.7.7.18 | 857148.3.1815_4.peg | -
NADS1: NAD synthase (nh3) | ATP + Deamino-NAD+ + Ammonium → AMP + H+ + NAD+ + Diphosphate | cytosol | 6.3.1.5, 6.3.5.1 | 857148.3.263.peg | -
NADS2: NAD Synthase (Glutamine-Hydrolysing) | ATP + Deamino-NAD+ + L-glutamine + H2O → AMP + L-glutamate + H+ + NAD+ + Diphosphate | cytosol | 6.3.5.1 | WP_002267555.1 | -
NNDMBRT: Nicotinate-nucleotide dimethylbenzimidazole phosphoribosyltransferase | 5,6-Dimethylbenzimidazole + Nicotinate D-ribonucleotide → N1-(5-Phospho-alpha-D-ribosyl)-5,6-dimethylbenzimidazole + H+ + Nicotinate | cytosol | 2.4.2.21 | - | -
NP1_r: nucleotide phosphatase | H+ + Nicotinate + alpha-D-Ribose 1-phosphate ⇌ Nicotinate D-ribonucleoside + phosphate | cytosol | 2.4.2.1 | (SMU29_RS05070 or SMU29_RS05080) or (I6L88_RS03360 [WP_002264100.1] or WP_002264102.1 or WP_002263785.1) | -
NT5C: Nicotinate D-Ribonucleotide Phosphohydrolase | H2O + Nicotinate D-ribonucleotide → Nicotinate D-ribonucleoside + phosphate | cytosol | 3.1.3.-, 3.1.3.5 | SMU29_RS00340 | -
NPR: NADH peroxidase | Hydrogen peroxide + H+ + NADH → 2 H2O + NAD+ | cytosol | - | SMU29_RS03305 or SMU29_RS03305 | -

Genes: SMU29_RS02795, 857148.3.263.peg, WP_002267555.1, WP_002273635.1, SMU29_RS08175, SMU29_RS00560, SMU29_RS03430, SMU29_RS00495, 857148.3.1815_4.peg, SMU29_RS05070, SMU29_RS05080, I6L88_RS03360, WP_002264102.1, WP_002263785.1, SMU29_RS03305, SMU29_RS00340